A KEGG organism pathway
Organism: Thermococcus sp. 2319x1 (Prokaryotes > Archaea > Methanobacteriota > Thermococcus) (part 2 of 2)
Projected from a reference pathway through KEGG orthologs, so not all of it need apply to this organism.

Further reactions
- Pyruvate <=> Phosphoenolpyruvate. ATP + Pyruvate + H2O <=> AMP + Phosphoenolpyruvate + Orthophosphate (R00199, EC 2.7.9.2). Catalysed by pyruvate, water dikinase: ADU37_CDS02060.
- Pyruvate <=> Phosphoenolpyruvate. ATP + Pyruvate <=> ADP + Phosphoenolpyruvate (R00200, EC 2.7.1.40). Catalysed by pyruvate kinase: ADU37_CDS04030.
- Pyruvate <=> Acetyl-CoA. 2 Reduced ferredoxin + Acetyl-CoA + CO2 + 2 H+ <=> 2 Oxidized ferredoxin + Pyruvate + CoA (R01196, EC 1.2.7.1, 1.2.7.11). Catalysed by pyruvate ferredoxin oxidoreductase alpha subunit: ADU37_CDS14420; pyruvate ferredoxin oxidoreductase beta subunit: ADU37_CDS14410; pyruvate ferredoxin oxidoreductase delta subunit: ADU37_CDS14430; 2-oxoglutarate/2-oxoacid ferredoxin oxidoreductase subunit alpha: ADU37_CDS14750, ADU37_CDS14780, ADU37_CDS20310; 2-oxoglutarate/2-oxoacid ferredoxin oxidoreductase subunit beta: ADU37_CDS14760, ADU37_CDS14790, ADU37_CDS20300; 2-oxoisovalerate/pyruvate ferredoxin oxidoreductase gamma subunit: ADU37_CDS14470.
- Oxaloacetate <=> Phosphoenolpyruvate. GTP + Oxaloacetate <=> GDP + Phosphoenolpyruvate + CO2 (R00431, EC 4.1.1.32). Catalysed by phosphoenolpyruvate carboxykinase (GTP): ADU37_CDS00690.
- Oxaloacetate <=> Phosphoenolpyruvate. ITP + Oxaloacetate <=> IDP + Phosphoenolpyruvate + CO2 (R00726, EC 4.1.1.32). Catalysed by phosphoenolpyruvate carboxykinase (GTP): ADU37_CDS00690.
- 4-Coumarate <=> 4-Hydroxystyrene. 4-Coumarate <=> 4-Hydroxystyrene + CO2 (R02952, EC 4.1.1.102). Catalysed by flavin prenyltransferase: ADU37_CDS04450.
- L-Tyrosine <=> 3-(4-Hydroxyphenyl)pyruvate. L-Tyrosine + 2-Oxoglutarate <=> 3-(4-Hydroxyphenyl)pyruvate + L-Glutamate (R00734, EC 2.6.1.1, 2.6.1.9). Catalysed by aspartate aminotransferase: ADU37_CDS10220, ADU37_CDS13830; histidinol-phosphate aminotransferase: ADU37_CDS15670, ADU37_CDS15930.
- L-Tyrosine <=> Tyramine. L-Tyrosine <=> Tyramine + CO2 (R00736, EC 4.1.1.25). Catalysed by tyrosine decarboxylase / aspartate 1-decarboxylase: ADU37_CDS03910.
- L-Valine <=> 3-Methyl-2-oxobutanoic acid. L-Valine + Pyruvate <=> 3-Methyl-2-oxobutanoic acid + L-Alanine (R01215, EC 2.6.1.66). Catalysed by alanine-synthesizing transaminase: ADU37_CDS15090.
- 2-Oxoglutarate <=> Succinyl-CoA. 2 Reduced ferredoxin + Succinyl-CoA + CO2 + 2 H+ <=> 2 Oxidized ferredoxin + 2-Oxoglutarate + CoA (R01197, EC 1.2.7.11, 1.2.7.3). Catalysed by 2-oxoglutarate/2-oxoacid ferredoxin oxidoreductase subunit alpha: ADU37_CDS14750, ADU37_CDS14780, ADU37_CDS20310; 2-oxoglutarate/2-oxoacid ferredoxin oxidoreductase subunit beta: ADU37_CDS14760, ADU37_CDS14790, ADU37_CDS20300; 2-oxoglutarate ferredoxin oxidoreductase subunit delta: ADU37_CDS14740; 2-oxoglutarate ferredoxin oxidoreductase subunit gamma: ADU37_CDS14770, ADU37_CDS14800.
- L-Glutamate <=> 2-Oxoglutarate. 2 L-Glutamate + NADP+ <=> L-Glutamine + 2-Oxoglutarate + NADPH + H+ (R00114, EC 1.4.1.13). Catalysed by glutamate synthase (NADPH) small chain: ADU37_CDS09680.
- 3-Phospho-D-glycerate <=> 3-Phospho-D-glyceroyl phosphate. ATP + 3-Phospho-D-glycerate <=> ADP + 3-Phospho-D-glyceroyl phosphate (R01512, EC 2.7.2.3). Catalysed by phosphoglycerate kinase: ADU37_CDS01540.
- 3-Phospho-D-glycerate <=> 3-Phosphonooxypyruvate. 3-Phospho-D-glycerate + NAD+ <=> 3-Phosphonooxypyruvate + NADH + H+ (R01513, EC 1.1.1.95). Catalysed by D-3-phosphoglycerate dehydrogenase / 2-oxoglutarate reductase: ADU37_CDS08380.
- L-Serine <=> O-Phospho-L-serine. O-Phospho-L-serine + H2O <=> L-Serine + Orthophosphate (R00582, EC 3.1.3.3). Catalysed by phosphoserine phosphatase: ADU37_CDS08960.
- O-Phospho-L-serine <=> 3-Phosphonooxypyruvate. O-Phospho-L-serine + 2-Oxoglutarate <=> 3-Phosphonooxypyruvate + L-Glutamate (R04173, EC 2.6.1.52). Catalysed by phosphoserine transaminase: ADU37_CDS15870.
- 2-(2'-Methylthio)ethylmalic acid <=> 3-(2'-Methylthio)ethylmalic acid (R08620, EC 4.2.1.170). Catalysed by 3-isopropylmalate/(R)-2-methylmalate dehydratase large subunit: ADU37_CDS10010.
- L-Homocysteine <=> L-Methionine. 5-Methyltetrahydropteroyltri-L-glutamate + L-Homocysteine <=> Tetrahydropteroyltri-L-glutamate + L-Methionine (R04405, EC 2.1.1.14). Catalysed by 5-methyltetrahydropteroyltriglutamate--homocysteine methyltransferase: ADU37_CDS07990, ADU37_CDS08000.
- D-Glycerate <=> 2-Phospho-D-glycerate. D-Glycerate + ATP <=> 2-Phospho-D-glycerate + ADP (R08572, EC 2.7.1.165). Catalysed by glycerate 2-kinase: ADU37_CDS16590.
- 2-Phospho-D-glycerate <=> Phosphoenolpyruvate. 2-Phospho-D-glycerate <=> Phosphoenolpyruvate + H2O (R00658, EC 4.2.1.11). Catalysed by enolase 1/2/3: ADU37_CDS02720, ADU37_CDS10720.
- 2-Phospho-D-glycerate <=> 3-Phospho-D-glycerate (R01518, EC 5.4.2.11, 5.4.2.12). Catalysed by 2,3-bisphosphoglycerate-dependent phosphoglycerate mutase: ADU37_CDS10990; 2,3-bisphosphoglycerate-independent phosphoglycerate mutase: ADU37_CDS15660.
- Ammonia <=> Carbamoyl phosphate. ATP + Ammonia + HCO3- <=> ADP + Carbamoyl phosphate + H2O (R00150, EC 2.7.2.2). Catalysed by carbamate kinase: ADU37_CDS19560.
- Ammonia <=> L-Glutamine. L-Glutamine + H2O <=> L-Glutamate + Ammonia (R00256, EC 3.5.1.2). Catalysed by phosphoribosylformylglycinamidine synthase subunit PurQ / glutaminase: ADU37_CDS22660.
- L-Proline <=> (S)-1-Pyrroline-5-carboxylate. L-Proline + NAD+ <=> (S)-1-Pyrroline-5-carboxylate + NADH + H+ (R01248, EC 1.5.1.2). Catalysed by pyrroline-5-carboxylate reductase: ADU37_CDS10100.
- L-Proline <=> (S)-1-Pyrroline-5-carboxylate. L-Proline + NADP+ <=> (S)-1-Pyrroline-5-carboxylate + NADPH + H+ (R01251, EC 1.5.1.2). Catalysed by pyrroline-5-carboxylate reductase: ADU37_CDS10100.
- ATP + Glycerol <=> ADP + sn-Glycerol 3-phosphate (R00847, EC 2.7.1.30). Catalysed by glycerol kinase: ADU37_CDS09500.
- ADP <=> ATP. ATP + H2O <=> ADP + Orthophosphate (R00086, EC 3.6.1.15). Catalysed by nucleoside-triphosphatase: ADU37_CDS14880.
- ADP <=> ATP. ATP + NDP <=> ADP + Nucleoside triphosphate (R00331, EC 2.7.4.6). Catalysed by nucleoside-diphosphate kinase: ADU37_CDS04810.
- S-Adenosylmethioninamine + Putrescine <=> Spermidine. S-Adenosylmethioninamine + Putrescine <=> 5'-Methylthioadenosine + Spermidine (R01920, EC 2.5.1.16). Catalysed by spermidine synthase: ADU37_CDS11950.
- sn-Glycerol 3-phosphate <=> Glycerone phosphate. sn-Glycerol 3-phosphate + FAD <=> Glycerone phosphate + FADH2 (R00848, EC 1.1.5.3). Catalysed by glycerol-3-phosphate dehydrogenase: ADU37_CDS09510.
- D-Fructose 1,6-bisphosphate <=> Glycerone phosphate + D-Glyceraldehyde 3-phosphate (R01068, EC 4.1.2.13). Catalysed by fructose 1,6-bisphosphate aldolase/phosphatase: ADU37_CDS17150; fructose-bisphosphate aldolase, class I: ADU37_CDS01700.
- D-Glyceraldehyde 3-phosphate <=> Glycerone phosphate (R01015, EC 5.3.1.1). Catalysed by triosephosphate isomerase (TIM): ADU37_CDS17130.
- D-Glyceraldehyde 3-phosphate <=> 3-Phospho-D-glyceroyl phosphate. D-Glyceraldehyde 3-phosphate + Orthophosphate + NAD+ <=> 3-Phospho-D-glyceroyl phosphate + NADH + H+ (R01061, EC 1.2.1.59). Catalysed by glyceraldehyde-3-phosphate dehydrogenase (NAD(P)+) (phosphorylating): ADU37_CDS06300.
- D-Glyceraldehyde 3-phosphate <=> 3-Phospho-D-glyceroyl phosphate. D-Glyceraldehyde 3-phosphate + Orthophosphate + NADP+ <=> 3-Phospho-D-glyceroyl phosphate + NADPH + H+ (R01063, EC 1.2.1.59). Catalysed by glyceraldehyde-3-phosphate dehydrogenase (NAD(P)+) (phosphorylating): ADU37_CDS06300.
- D-Glyceraldehyde 3-phosphate + D-Fructose 6-phosphate <=> D-Erythrose 4-phosphate + D-Xylulose 5-phosphate. D-Fructose 6-phosphate + D-Glyceraldehyde 3-phosphate <=> D-Erythrose 4-phosphate + D-Xylulose 5-phosphate (R01067, EC 2.2.1.1). Catalysed by transketolase: ADU37_CDS10120, ADU37_CDS10130.
- D-Glyceraldehyde 3-phosphate + Sedoheptulose 7-phosphate <=> D-Xylulose 5-phosphate + D-Ribose 5-phosphate. Sedoheptulose 7-phosphate + D-Glyceraldehyde 3-phosphate <=> D-Ribose 5-phosphate + D-Xylulose 5-phosphate (R01641, EC 2.2.1.1). Catalysed by transketolase: ADU37_CDS10120, ADU37_CDS10130.
- D-Ribose 5-phosphate <=> 5-Phospho-alpha-D-ribose 1-diphosphate. ATP + D-Ribose 5-phosphate <=> AMP + 5-Phospho-alpha-D-ribose 1-diphosphate (R01049, EC 2.7.6.1). Catalysed by ribose-phosphate pyrophosphokinase: ADU37_CDS00330.
- D-Ribose 5-phosphate <=> D-Ribulose 5-phosphate (R01056, EC 5.3.1.6). Catalysed by ribose 5-phosphate isomerase A: ADU37_CDS07560.
- D-Fructose 6-phosphate <=> D-Fructose 1,6-bisphosphate. D-Fructose 1,6-bisphosphate + H2O <=> D-Fructose 6-phosphate + Orthophosphate (R00762, EC 3.1.3.11). Catalysed by fructose 1,6-bisphosphate aldolase/phosphatase: ADU37_CDS17150.
- D-Fructose 6-phosphate <=> D-Fructose 1,6-bisphosphate. ADP + D-Fructose 6-phosphate <=> AMP + D-Fructose 1,6-bisphosphate (R05805, EC 2.7.1.146). Catalysed by ADP-dependent phosphofructokinase/glucokinase: ADU37_CDS01920, ADU37_CDS09450.
- L-2-Aminoadipate <=> 2-Oxoadipate. L-2-Aminoadipate + 2-Oxoglutarate <=> 2-Oxoadipate + L-Glutamate (R01939, EC 2.6.1.39). Catalysed by 2-aminoadipate transaminase: ADU37_CDS05070, ADU37_CDS06060.
- Indole <=> L-Tryptophan. L-Serine + Indole <=> L-Tryptophan + H2O (R00674, EC 4.2.1.20). Catalysed by tryptophan synthase alpha chain: ADU37_CDS10240; tryptophan synthase beta chain: ADU37_CDS10250; tryptophan synthase beta chain: ADU37_CDS16660.
- S-Adenosyl-L-methionine <=> S-Adenosylmethioninamine. S-Adenosyl-L-methionine + H+ <=> S-Adenosylmethioninamine + CO2 (R00178, EC 4.1.1.50). Catalysed by S-adenosylmethionine decarboxylase: ADU37_CDS11940, ADU37_CDS19250.
- L-Arginine <=> Agmatine. L-Arginine <=> Agmatine + CO2 (R00566, EC 4.1.1.19). Catalysed by arginine decarboxylase: ADU37_CDS11930.
- Agmatine <=> Putrescine. Agmatine + H2O <=> Putrescine + Urea (R01157, EC 3.5.3.11). Catalysed by agmatinase: ADU37_CDS01850, ADU37_CDS03560, ADU37_CDS10390.
- Prephenate <=> 3-(4-Hydroxyphenyl)pyruvate. Prephenate + NAD+ <=> 3-(4-Hydroxyphenyl)pyruvate + CO2 + NADH + H+ (R01728, EC 1.3.1.12). Catalysed by prephenate dehydrogenase: ADU37_CDS10230.
- Isocitrate <=> 2-Oxoglutarate. Isocitrate + NAD+ <=> 2-Oxoglutarate + CO2 + NADH + H+ (R00709, EC 1.1.1.286). Catalysed by isocitrate--homoisocitrate dehydrogenase: ADU37_CDS10030.
- (S)-Malate <=> Fumarate. (S)-Malate <=> Fumarate + H2O (R01082, EC 4.2.1.2). Catalysed by fumarate hydratase subunit alpha: ADU37_CDS04110; fumarate hydratase subunit beta: ADU37_CDS04120.
- D-Glucose 1-phosphate <=> alpha-D-Glucose 6-phosphate (R00959, EC 5.4.2.2). Catalysed by phosphomannomutase / phosphoglucomutase: ADU37_CDS01870, ADU37_CDS22560.
- alpha-D-Glucose 6-phosphate <=> beta-D-Glucose 6-phosphate (R02739, EC 5.3.1.9). Catalysed by glucose-6-phosphate isomerase, archaeal: ADU37_CDS12370.
- alpha-D-Glucose 6-phosphate <=> beta-D-Fructose 6-phosphate (R02740, EC 5.3.1.9). Catalysed by glucose-6-phosphate isomerase, archaeal: ADU37_CDS12370.
- alpha-D-Glucose 6-phosphate <=> D-Fructose 6-phosphate (R13199, EC 5.3.1.9). Catalysed by glucose-6-phosphate isomerase, archaeal: ADU37_CDS12370.
- D-Glucose 1-phosphate <=> D-Glucose 6-phosphate (R08639, EC 5.4.2.2). Catalysed by phosphomannomutase / phosphoglucomutase: ADU37_CDS01870, ADU37_CDS22560.
- D-Glucose 6-phosphate <=> D-Fructose 6-phosphate (R00771, EC 5.3.1.9). Catalysed by glucose-6-phosphate isomerase, archaeal: ADU37_CDS12370.
- D-Glucose 6-phosphate <=> 1D-myo-Inositol 3-phosphate (R07324, EC 5.5.1.4). Catalysed by myo-inositol-1-phosphate synthase: ADU37_CDS19110.
- 1D-myo-Inositol 3-phosphate <=> myo-Inositol. 1D-myo-Inositol 3-phosphate + H2O <=> myo-Inositol + Orthophosphate (R01187, EC 3.1.3.25). Catalysed by myo-inositol-1(or 4)-monophosphatase: ADU37_CDS11280.
- Starch <=> D-Glucose 1-phosphate. Starch + Orthophosphate <=> Amylose + D-Glucose 1-phosphate (R02111, EC 2.4.1.1). Catalysed by glycogen phosphorylase: ADU37_CDS05640; 4-alpha-glucanotransferase: ADU37_CDS03850.
- Starch <=> Maltose + Dextrin. Starch <=> Dextrin + Maltose (R02112, EC 3.2.1.1, 3.2.1.133). Catalysed by alpha-amylase: ADU37_CDS21030; cyclomaltodextrinase / maltogenic alpha-amylase / neopullulanase: ADU37_CDS18980, ADU37_CDS20530.
- Maltodextrin <=> Maltose. Maltodextrin + H2O <=> Maltose (R11262, EC 3.2.1.1, 3.2.1.133). Catalysed by alpha-amylase: ADU37_CDS21030; cyclomaltodextrinase / maltogenic alpha-amylase / neopullulanase: ADU37_CDS18980, ADU37_CDS20530.
- O-Succinyl-L-homoserine <=> Succinate + L-Cystathionine. O-Succinyl-L-homoserine + L-Cysteine <=> L-Cystathionine + Succinate (R03260, EC 2.5.1.48). Catalysed by cystathionine gamma-synthase: ADU37_CDS07970.
- Aminofructose 6-phosphate <=> Iminoerythrose 4-phosphate. Aminofructose 6-phosphate + D-Ribose 5-phosphate <=> Iminoerythrose 4-phosphate + Sedoheptulose 7-phosphate (R06590, EC 2.2.1.1). Catalysed by transketolase: ADU37_CDS10120, ADU37_CDS10130.
- AMP <=> ADP. ATP + AMP <=> 2 ADP (R00127, EC 2.7.4.3). Catalysed by adenylate kinase: ADU37_CDS02460, ADU37_CDS11790, ADU37_CDS12820; adenylate kinase: ADU37_CDS08750.
- IMP <=> 1-(5'-Phosphoribosyl)-5-formamido-4-imidazolecarboxamide. IMP + H2O <=> 1-(5'-Phosphoribosyl)-5-formamido-4-imidazolecarboxamide (R01127, EC 3.5.4.10). Catalysed by IMP cyclohydrolase: ADU37_CDS22320.
- IMP <=> Xanthosine 5'-phosphate. IMP + NAD+ + H2O <=> Xanthosine 5'-phosphate + NADH + H+ (R01130, EC 1.1.1.205). Catalysed by IMP dehydrogenase: ADU37_CDS22210.
- Xanthosine 5'-phosphate <=> Xanthosine. Xanthosine 5'-phosphate + H2O <=> Xanthosine + Orthophosphate (R02719, EC 3.1.3.5). Catalysed by 5'/3'-nucleotidase: ADU37_CDS14710.
- L-Asparagine <=> L-Aspartate. L-Asparagine + H2O <=> L-Aspartate + Ammonia (R00485, EC 3.5.1.1). Catalysed by L-asparaginase: ADU37_CDS16950; L-asparaginase / beta-aspartyl-peptidase: ADU37_CDS02090.
- L-Asparagine <=> L-Aspartate. ATP + L-Aspartate + L-Glutamine + H2O <=> AMP + Diphosphate + L-Asparagine + L-Glutamate (R00578, EC 6.3.5.4). Catalysed by asparagine synthase (glutamine-hydrolysing): ADU37_CDS15330.
- N-Acetylornithine <=> L-Ornithine. N-Acetylornithine + H2O <=> Acetate + L-Ornithine (R00669, EC 3.5.1.16). Catalysed by acetylornithine deacetylase: ADU37_CDS14940.
- 5-Phosphoribosylamine <=> 5-Phospho-alpha-D-ribose 1-diphosphate. 5-Phosphoribosylamine + Diphosphate + L-Glutamate <=> L-Glutamine + 5-Phospho-alpha-D-ribose 1-diphosphate + H2O (R01072, EC 2.4.2.14). Catalysed by amidophosphoribosyltransferase: ADU37_CDS22820.
- beta-D-Glucose <=> beta-D-Glucose 6-phosphate. beta-D-Glucose + ADP <=> beta-D-Glucose 6-phosphate + AMP (R09086, EC 2.7.1.147). Catalysed by ADP-dependent phosphofructokinase/glucokinase: ADU37_CDS01920, ADU37_CDS09450.
- Homoisocitrate <=> 2-Oxoadipate. Homoisocitrate + NAD+ <=> 2-Oxoadipate + CO2 + NADH + H+ (R01934, EC 1.1.1.286). Catalysed by isocitrate--homoisocitrate dehydrogenase: ADU37_CDS10030.
- Prunasin <=> Mandelonitrile. Prunasin + H2O <=> Mandelonitrile + D-Glucose (R02558, EC 3.2.1.21). Catalysed by beta-glucosidase: ADU37_CDS05320.
- Prunasin <=> Amygdalin. Prunasin + D-Glucose <=> Amygdalin + H2O (R02985, EC 3.2.1.21). Catalysed by beta-glucosidase: ADU37_CDS05320.
- 5-Phosphoribosylamine <=> 5'-Phosphoribosylglycinamide. ATP + 5-Phosphoribosylamine + Glycine <=> ADP + Orthophosphate + 5'-Phosphoribosylglycinamide (R04144, EC 6.3.4.13). Catalysed by phosphoribosylamine---glycine ligase: ADU37_CDS22700.
- 5'-Phosphoribosyl-N-formylglycinamide <=> 2-(Formamido)-N1-(5'-phosphoribosyl)acetamidine. ATP + 5'-Phosphoribosyl-N-formylglycinamide + L-Glutamine + H2O <=> ADP + Orthophosphate + 2-(Formamido)-N1-(5'-phosphoribosyl)acetamidine + L-Glutamate (R04463, EC 6.3.5.3). Catalysed by phosphoribosylformylglycinamidine synthase subunit PurS: ADU37_CDS22670; phosphoribosylformylglycinamidine synthase subunit PurQ / glutaminase: ADU37_CDS22660; phosphoribosylformylglycinamidine synthase subunit PurL: ADU37_CDS22400.
- 2-(Formamido)-N1-(5'-phosphoribosyl)acetamidine <=> Aminoimidazole ribotide. ATP + 2-(Formamido)-N1-(5'-phosphoribosyl)acetamidine <=> ADP + Orthophosphate + Aminoimidazole ribotide (R04208, EC 6.3.3.1). Catalysed by phosphoribosylformylglycinamidine cyclo-ligase: ADU37_CDS22800.
- Aminoimidazole ribotide <=> 5-Carboxyamino-1-(5-phospho-D-ribosyl)imidazole. ATP + Aminoimidazole ribotide + HCO3- <=> ADP + Orthophosphate + 5-Carboxyamino-1-(5-phospho-D-ribosyl)imidazole (R07404, EC 6.3.4.18). Catalysed by 5-(carboxyamino)imidazole ribonucleotide synthase: ADU37_CDS17880.
- 5-Carboxyamino-1-(5-phospho-D-ribosyl)imidazole <=> 1-(5-Phospho-D-ribosyl)-5-amino-4-imidazolecarboxylate (R07405, EC 5.4.99.18). Catalysed by 5-(carboxyamino)imidazole ribonucleotide mutase: ADU37_CDS17890, ADU37_CDS22730.
- 1-(5-Phospho-D-ribosyl)-5-amino-4-imidazolecarboxylate <=> 1-(5'-Phosphoribosyl)-5-amino-4-(N-succinocarboxamide)-imidazole. ATP + 1-(5-Phospho-D-ribosyl)-5-amino-4-imidazolecarboxylate + L-Aspartate <=> ADP + Orthophosphate + 1-(5'-Phosphoribosyl)-5-amino-4-(N-succinocarboxamide)-imidazole (R04591, EC 6.3.2.6). Catalysed by phosphoribosylaminoimidazole-succinocarboxamide synthase: ADU37_CDS22300, ADU37_CDS22810.
- 1-(5'-Phosphoribosyl)-5-amino-4-(N-succinocarboxamide)-imidazole <=> 1-(5'-Phosphoribosyl)-5-amino-4-imidazolecarboxamide. 1-(5'-Phosphoribosyl)-5-amino-4-(N-succinocarboxamide)-imidazole <=> Fumarate + 1-(5'-Phosphoribosyl)-5-amino-4-imidazolecarboxamide (R04559, EC 4.3.2.2). Catalysed by adenylosuccinate lyase: ADU37_CDS09320.
- 1-(5'-Phosphoribosyl)-5-amino-4-imidazolecarboxamide <=> 1-(5'-Phosphoribosyl)-5-formamido-4-imidazolecarboxamide. Formate + ATP + 1-(5'-Phosphoribosyl)-5-amino-4-imidazolecarboxamide <=> ADP + Orthophosphate + 1-(5'-Phosphoribosyl)-5-formamido-4-imidazolecarboxamide (R06975, EC 6.3.4.23). Catalysed by 5-formaminoimidazole-4-carboxamide-1-(beta)-D-ribofuranosyl 5'-monophosphate synthetase: ADU37_CDS22240, ADU37_CDS22310, ADU37_CDS22690.
- 5'-Phosphoribosylglycinamide <=> 5'-Phosphoribosyl-N-formylglycinamide. Formate + ATP + 5'-Phosphoribosylglycinamide <=> ADP + Orthophosphate + 5'-Phosphoribosyl-N-formylglycinamide (R06974, EC 6.3.1.21). Catalysed by phosphoribosylglycinamide formyltransferase 2: ADU37_CDS22790.
- alpha-D-Glucose <=> alpha-D-Glucose 6-phosphate. alpha-D-Glucose + ADP <=> alpha-D-Glucose 6-phosphate + AMP (R09085, EC 2.7.1.147). Catalysed by ADP-dependent phosphofructokinase/glucokinase: ADU37_CDS01920, ADU37_CDS09450.
- UDP-glucose <=> Amylose. UDP-glucose + Amylose <=> UDP + Amylose (R00292, EC 2.4.1.242). Catalysed by glycogen synthase: ADU37_CDS19000.
- D-Fructose <=> D-Fructose 6-phosphate. ATP + D-Fructose <=> ADP + D-Fructose 6-phosphate (R00760, EC 2.7.1.4). Catalysed by fructokinase: ADU37_CDS02810.

Other genes on the map
- ADU37_CDS10070: Acetylaminoadipate kinase [K05828; EC 2.7.2.17, 2.7.2.19]
- ADU37_CDS10060: N-acetyl-gamma-aminoadipyl-phosphate reductase [K05829; EC 1.2.1.103, 1.2.1.106]
- ADU37_CDS10080: N-acetyl-lysine aminotransferase [K05830; EC 2.6.1.118, 2.6.1.124]

Name of this pathway: Biosynthesis of secondary metabolites - Thermococcus sp. 2319x1
KEGG pathway thv01110

Modules complete in this genome
- Shikimate pathway, phosphoenolpyruvate + erythrose-4P => chorismate (M00022)
- Tryptophan biosynthesis, chorismate => tryptophan (M00023)
- C10-C20 isoprenoid biosynthesis, bacteria (M00364)
- C10-C20 isoprenoid biosynthesis, archaea (M00365)
- Threonine biosynthesis, aspartate => homoserine => threonine (M00018)
- C5 isoprenoid biosynthesis, mevalonate pathway, archaea (M00849)
